Mada85 (Talon-Jost/SynCom): L-tyrosine biosynthesis I
Organism: an organism or community that the file does not name
3 reactions and 2 genes.

1. L-Tryptophan:2-oxoglutarate aminotransferase (rxn00483_c0), EC 2.6.1.1, 2.6.1.57, 2.6.1.27
   2-Oxoglutarate + L-Tryptophan <-> L-Glutamate + Indolepyruvate  (cytosol)
   Genes: gnl_DSMZ_unitig_0_quiver_consensus_539449_538238

2. 5-Hydroxy-L-tryptophan:2-oxoglutarate aminotransferase (rxn01947_c0), EC 2.6.1.1, 2.6.1.57, 2.6.1.27
   2-Oxoglutarate + 5-Hydroxy-L-tryptophan <-> L-Glutamate + 5-Hydroxyindolepyruvate  (cytosol)
   Genes: gnl_DSMZ_unitig_0_quiver_consensus_539449_538238

3. Chorismate pyruvatemutase (rxn01256_c0), EC 5.4.99.5
   Chorismate -> Prephenate  (cytosol)
   Genes: gnl_DSMZ_unitig_0_quiver_consensus_67987_67070

Genes: gnl_DSMZ_unitig_0_quiver_consensus_539449_538238, gnl_DSMZ_unitig_0_quiver_consensus_67987_67070